A KEGG organism pathway
Organism: Mycoplasma sp. SG1 (Prokaryotes > Bacteria > Mycoplasmatota > Mycoplasma)
Genes are placed on KEGG's reference pathway by orthology. The organism may not use every step.
Only part of this genome's gene assignments is listed here.

Reactions:
- Dihydropteroate => Dihydrofolate. ATP + Dihydropteroate + L-Glutamate <=> ADP + Orthophosphate + Dihydrofolate (R02237, EC 6.3.2.12, 6.3.2.17). Catalysed by dihydrofolate synthase / folylpolyglutamate synthase: JRW51_00815.
- Tetrahydrofolate <=> THF-L-glutamate. ATP + Tetrahydrofolate + L-Glutamate <=> ADP + Orthophosphate + THF-L-glutamate (R00942, EC 6.3.2.17). Catalysed by dihydrofolate synthase / folylpolyglutamate synthase: JRW51_00815.
- THF-polyglutamate <=> THF-polyglutamate. ATP + THF-polyglutamate(n) + L-Glutamate <=> ADP + Orthophosphate + THF-polyglutamate(n+1) (R04241, EC 6.3.2.17). Catalysed by dihydrofolate synthase / folylpolyglutamate synthase: JRW51_00815.

The pathway described above: Folate biosynthesis - Mycoplasma sp. SG1
KEGG pathway myp00790
Class: Metabolism > Metabolism of cofactors and vitamins
